O-Antigen repeat unit biosynthesis - Geobacillus sp. Y4.1MC1
KEGG pathway gmc00542
Organism: Geobacillus sp. Y4.1MC1 (Prokaryotes > Bacteria > Bacilli > Geobacillus)
Derived from the reference map by orthology, which does not show that the pathway is active here.
Only part of this genome's gene assignments is listed here.
Class: Metabolism > Glycan biosynthesis and metabolism

O-antigen is a repetitive glycan polymer synthesized as the most variable part in the lipopolysaccharide (LPS) biosynthesis (map00541). Structural diversity of O-antigen repeat units results from genetic diversity as summarized here for completely sequenced Escherichia coli genomes, many of which are for pathogenic strains.

## Genes
  GY4MC1_0321: Glycosyl transferase, family 4, conserved region [K02851; EC 2.7.8.33, 2.7.8.35]
